A KEGG organism pathway
Organism: Flavobacterium psychrophilum FPG3 (Prokaryotes > Bacteria > Bacteroidota > Flavobacterium)
Projected from a reference pathway through KEGG orthologs, so not all of it need apply to this organism.
Only part of this genome's gene assignments is listed here.

[Reactions]
  L-Leucine <=> 4-Methyl-2-oxopentanoate. L-Leucine + 2-Oxoglutarate <=> 4-Methyl-2-oxopentanoate + L-Glutamate (R01090, EC 2.6.1.42). Catalysed by branched-chain amino acid aminotransferase: FPG3_02380, FPG3_07970, FPG3_09340.
  4-Methyl-2-oxopentanoate + Thiamin diphosphate => 3-Methyl-1-hydroxybutyl-ThPP. 4-Methyl-2-oxopentanoate + Thiamin diphosphate <=> 3-Methyl-1-hydroxybutyl-ThPP + CO2 (R07601, EC 1.2.4.4). Catalysed by 2-oxoisovalerate dehydrogenase E1 component: FPG3_10885.
  3-Methyl-1-hydroxybutyl-ThPP + Enzyme N6-(lipoyl)lysine <=> [Dihydrolipoyllysine-residue (2-methylpropanoyl)transferase] S-(3-methylbutanoyl)dihydrolipoyllysine + Thiamin diphosphate (R07602, EC 1.2.4.4). Catalysed by 2-oxoisovalerate dehydrogenase E1 component: FPG3_10885.
  Enzyme N6-(dihydrolipoyl)lysine => Enzyme N6-(lipoyl)lysine. Enzyme N6-(dihydrolipoyl)lysine + NAD+ <=> Enzyme N6-(lipoyl)lysine + NADH + H+ (R07618, EC 1.8.1.4). Catalysed by dihydrolipoyl dehydrogenase: FPG3_05945, FPG3_09370.
  3-Methylcrotonyl-CoA => 3-Methylglutaconyl-CoA. ATP + 3-Methylcrotonyl-CoA + HCO3- <=> ADP + Orthophosphate + 3-Methylglutaconyl-CoA (R04138, EC 6.4.1.4). Catalysed by 3-methylcrotonyl-CoA carboxylase beta subunit: FPG3_10750.
  (S)-3-Hydroxy-3-methylglutaryl-CoA => Acetoacetate. (S)-3-Hydroxy-3-methylglutaryl-CoA <=> Acetyl-CoA + Acetoacetate (R01360, EC 4.1.3.4). Catalysed by hydroxymethylglutaryl-CoA lyase: FPG3_08925.
  (R)-Methylmalonyl-CoA <=> Succinyl-CoA (R00833, EC 5.4.99.2). Catalysed by methylmalonyl-CoA mutase: FPG3_03885.
  L-Leucine <=> 4-Methyl-2-oxopentanoate. L-Leucine + H2O + NAD+ <=> 4-Methyl-2-oxopentanoate + Ammonia + NADH + H+ (R01088, EC 1.4.1.9). Catalysed by leucine dehydrogenase: FPG3_05095.
  3-Methyl-2-oxobutanoic acid + Thiamin diphosphate => 2-Methyl-1-hydroxypropyl-ThPP. 3-Methyl-2-oxobutanoic acid + Thiamin diphosphate <=> 2-Methyl-1-hydroxypropyl-ThPP + CO2 (R07599, EC 1.2.4.4). Catalysed by 2-oxoisovalerate dehydrogenase E1 component: FPG3_10885.
  2-Methyl-1-hydroxypropyl-ThPP + Enzyme N6-(lipoyl)lysine <=> [Dihydrolipoyllysine-residue (2-methylpropanoyl)transferase] S-(2-methylpropanoyl)dihydrolipoyllysine + Thiamin diphosphate (R07600, EC 1.2.4.4). Catalysed by 2-oxoisovalerate dehydrogenase E1 component: FPG3_10885.
  (S)-3-Methyl-2-oxopentanoic acid + Thiamin diphosphate => 2-Methyl-1-hydroxybutyl-ThPP. (S)-3-Methyl-2-oxopentanoic acid + Thiamin diphosphate <=> 2-Methyl-1-hydroxybutyl-ThPP + CO2 (R07603, EC 1.2.4.4). Catalysed by 2-oxoisovalerate dehydrogenase E1 component: FPG3_10885.
  Enzyme N6-(lipoyl)lysine + 2-Methyl-1-hydroxybutyl-ThPP => [Dihydrolipoyllysine-residue (2-methylpropanoyl)transferase] S-(2-methylbutanoyl)dihydrolipoyllysine + Thiamin diphosphate. 2-Methyl-1-hydroxybutyl-ThPP + Enzyme N6-(lipoyl)lysine <=> [Dihydrolipoyllysine-residue (2-methylpropanoyl)transferase] S-(2-methylbutanoyl)dihydrolipoyllysine + Thiamin diphosphate (R07604, EC 1.2.4.4). Catalysed by 2-oxoisovalerate dehydrogenase E1 component: FPG3_10885.
  Acetyl-CoA <=> Acetoacetyl-CoA. 2 Acetyl-CoA <=> CoA + Acetoacetyl-CoA (R00238, EC 2.3.1.9). Catalysed by acetyl-CoA C-acetyltransferase: FPG3_06250.
  (S)-Methylmalonate semialdehyde => Methylmalonate. (S)-Methylmalonate semialdehyde + NAD+ + H2O <=> Methylmalonate + NADH + H+ (R03869, EC 1.2.1.3). Catalysed by aldehyde dehydrogenase (NAD+): FPG3_06520.
  L-Valine <=> 3-Methyl-2-oxobutanoic acid. L-Valine + 2-Oxoglutarate <=> 3-Methyl-2-oxobutanoic acid + L-Glutamate (R01214, EC 2.6.1.42). Catalysed by branched-chain amino acid aminotransferase: FPG3_02380, FPG3_07970, FPG3_09340.
  L-Valine <=> 3-Methyl-2-oxobutanoic acid. L-Valine + H2O + NAD+ <=> 3-Methyl-2-oxobutanoic acid + Ammonia + NADH + H+ (R01434, EC 1.4.1.9). Catalysed by leucine dehydrogenase: FPG3_05095.
  L-Isoleucine <=> (S)-3-Methyl-2-oxopentanoic acid. L-Isoleucine + 2-Oxoglutarate <=> (S)-3-Methyl-2-oxopentanoic acid + L-Glutamate (R02199, EC 2.6.1.42). Catalysed by branched-chain amino acid aminotransferase: FPG3_02380, FPG3_07970, FPG3_09340.

This pathway is Valine, leucine and isoleucine degradation - Flavobacterium psychrophilum FPG3.
KEGG pathway fpo00280
Class: Metabolism > Amino acid metabolism
